One subsystem of AGORA2 Escherichia coli E24377A, a genome-scale metabolic model of Escherichia coli E24377A, version 2.01: 17 reactions and 23 genes.

1. galactose-6-phosphate isomerase, EC 5.3.1.26
   6-Phospho-D-galactose <-> D-Tagatose 6-phosphate  (cytosol)
   Genes: ECE24377A_RS01950 or WP_000151734.1
   MetaNetX MNXR55526

2. Galactitol-1-phosphate dehydrogenase, EC 1.1.1.251
   Galactitol 1-phosphate + Nicotinamide adenine dinucleotide <-> proton + Nicotinamide adenine dinucleotide - reduced + D-Tagatose 6-phosphate  (cytosol)
   Genes: (ECE24377A_RS13520 or WP_000844219.1) or (ECE24377A_RS13520 or WP_000844219.1)
   MetaNetX MNXR2713

3. galactonate dehydratase, EC 4.2.1.6
   D-Galactonate -> 2-Dehydro-3-deoxy-D-galactonate + Water  (cytosol)
   Genes: ECE24377A_RS22500 or ECE24377A_RS22500
   MetaNetX MNXR2500

4. 2-dehydro-3-deoxygalactonokinase, EC 2.7.1.58
   2-Dehydro-3-deoxy-D-galactonate + ATP -> 2-Dehydro-3-deoxy-D-galactonate 6-phosphate + ADP + proton  (cytosol)
   Genes: ECE24377A_RS22510
   MetaNetX MNXR33792

5. 2-dehydro-3-deoxy-6-phosphogalactonate aldolase, EC 4.1.2.21
   2-Dehydro-3-deoxy-D-galactonate 6-phosphate <-> Glyceraldehyde 3-phosphate + Pyruvate  (cytosol)
   Genes: ECE24377A_RS22505 or ECE24377A_RS19250
   MetaNetX MNXR55208

6. Tagatose-bisphosphate aldolase, EC 4.1.2.40
   D-Tagatose 1,6-biphosphate <-> Dihydroxyacetone phosphate + Glyceraldehyde 3-phosphate  (cytosol)
   Genes: ECE24377A_RS19660
   MetaNetX MNXR51075

7. galactitol-1-phosphate:NAD+ oxidoreductase
   Galactitol 1-phosphate + Nicotinamide adenine dinucleotide <-> L-Tagatose 6-phosphate + Nicotinamide adenine dinucleotide - reduced  (cytosol)
   Genes: ECE24377A_RS13520 or WP_000844219.1

8. 3-Ketolactose galactohydrolase
   3-Ketolactose + Water <-> 3-Keto-beta-D-galactose + beta D-glucose  (cytosol)
   Genes: ECE24377A_RS03410 or WP_000177919.1

9. b-galactosidase, EC 3.2.1.23
   Water + Lactose -> D-Galactose + D-glucose  (cytosol)
   Genes: (WP_000177919.1 or ECE24377A_RS03410) or (WP_000177919.1 or ECE24377A_RS03410)
   MetaNetX MNXR93705

10. D-Galactose:NAD+ 1-oxidoreductase
   D-Galactose + proton + Nicotinamide adenine dinucleotide - reduced <-> galactitol + Nicotinamide adenine dinucleotide  (cytosol)
   Genes: WP_001058807.1

11. D-Galactose:NADP+ 1-Oxidoreductase, EC 1.1.1.21
   D-Galactose + proton + Nicotinamide adenine dinucleotide phosphate - reduced <-> galactitol + Nicotinamide adenine dinucleotide phosphate  (cytosol)
   Genes: WP_001058807.1
   Rhea 37970; KEGG R01095; MetaNetX MNXR100003

12. Galactokinase, EC 2.7.1.6
   ATP + D-Galactose -> ADP + D-galactopyranose 1-phosphate + proton  (cytosol)
   Genes: WP_000053415.1 or ECE24377A_RS05375
   MetaNetX MNXR32659

13. Galactose-1-Phosphate Uridylyltransferase, EC 2.7.7.10, 2.7.7.64
   D-galactopyranose 1-phosphate + proton + UTP <-> Diphosphate + UDP-D-galactose(2-)  (cytosol)
   Genes: ECE24377A_RS05380 or WP_000191497.1
   Rhea 14212; KEGG R00502; MetaNetX MNXR100014

14. UDPglucose 4-Epimerase, EC 5.1.3.2
   UDPglucose <-> UDP-D-galactose(2-)  (cytosol)
   Genes: WP_001265443.1 or ECE24377A_RS13250 or ECE24377A_RS05385
   KEGG R00291; MetaNetX MNXR105057

15. UDPglucose-Hexose-1-Phosphate Uridylyltransferase, EC 2.7.7.12
   D-galactopyranose 1-phosphate + UDPglucose <-> D-Glucose 1-phosphate + UDP-D-galactose(2-)  (cytosol)
   KEGG R00955; MetaNetX MNXR105090

16. UTP-Glucose-1-Phosphate Uridylyltransferase, EC 2.7.7.9
   D-Glucose 1-phosphate + proton + UTP <-> Diphosphate + UDPglucose  (cytosol)
   Genes: ECE24377A_RS13295 or ECE24377A_RS08465 or WP_000718995.1
   MetaNetX MNXR69105

17. 1,4-Lactone hydroxyacylhydrolase
   1,4-Lactone + Water <-> 4-Hydroxyacid + proton  (cytosol)
   Genes: WP_000635545.1

Genes: ECE24377A_RS22510, ECE24377A_RS22505, ECE24377A_RS19250, WP_001058807.1, ECE24377A_RS01950, WP_000151734.1, ECE24377A_RS22500, WP_000053415.1, ECE24377A_RS05375, ECE24377A_RS05380, WP_000191497.1, ECE24377A_RS13295, ECE24377A_RS08465, WP_000718995.1, ECE24377A_RS13520, WP_000844219.1, ECE24377A_RS03410, WP_000177919.1, WP_000635545.1, ECE24377A_RS19660, WP_001265443.1, ECE24377A_RS13250, ECE24377A_RS05385

Subsystem: Galactose metabolism